A KEGG organism pathway
Organism: Candidozyma auris (Eukaryotes > Fungi > Ascomycetes > Pichiomycetes) (part 4 of 7)
Projected from a reference pathway through KEGG orthologs, so not all of it need apply to this organism.

[Reaction sequence 62 (genes listed for only part of it)]
5. N-(5'-Phospho-D-1'-ribulosylformimino)-5-amino-1-(5''-phospho-D-ribosyl)-4-imidazolecarboxamide <=> D-erythro-1-(Imidazol-4-yl)glycerol 3-phosphate. Reaction R04558. No gene is listed for this step.
6. D-erythro-1-(Imidazol-4-yl)glycerol 3-phosphate <=> 3-(Imidazol-4-yl)-2-oxopropyl phosphate. D-erythro-1-(Imidazol-4-yl)glycerol 3-phosphate <=> 3-(Imidazol-4-yl)-2-oxopropyl phosphate + H2O (R03457, EC 4.2.1.19). Catalysed by imidazoleglycerol-phosphate dehydratase: CJI96_0000778.
7. 3-(Imidazol-4-yl)-2-oxopropyl phosphate <=> L-Histidinol phosphate. L-Histidinol phosphate + 2-Oxoglutarate <=> 3-(Imidazol-4-yl)-2-oxopropyl phosphate + L-Glutamate (R03243, EC 2.6.1.9). Catalysed by histidinol-phosphate aminotransferase: CJI96_0001939.
8. L-Histidinol phosphate <=> L-Histidinol. L-Histidinol phosphate + H2O <=> L-Histidinol + Orthophosphate (R03013, EC 3.1.3.15). Catalysed by histidinol-phosphatase (PHP family): CJI96_0002787.
9. L-Histidinol <=> L-Histidinal. L-Histidinol + NAD+ <=> L-Histidinal + NADH + H+ (R03012, EC 1.1.1.23). Catalysed by phosphoribosyl-ATP pyrophosphohydrolase / phosphoribosyl-AMP cyclohydrolase / histidinol dehydrogenase: CJI96_0002005.
10. L-Histidinal <=> L-Histidine. L-Histidinal + H2O + NAD+ <=> L-Histidine + NADH + H+ (R01163, EC 1.1.1.23). Catalysed by phosphoribosyl-ATP pyrophosphohydrolase / phosphoribosyl-AMP cyclohydrolase / histidinol dehydrogenase: CJI96_0002005.

[Reaction sequence 63 (genes listed for only part of it)]
1. D-Ribulose 1,5-bisphosphate <=> 2-Phosphoglycolate + 3-Phospho-D-glycerate. Reaction R03140. No gene is listed for this step.
2. 2-Phosphoglycolate <=> Glycolate. Reaction R01334. No gene is listed for this step.
3. Glycolate + Oxygen <=> Glyoxylate + Hydrogen peroxide (R00475, EC 1.1.3.15). Catalysed by (S)-2-hydroxy-acid oxidase: CJI96_0000004.
4. Hydrogen peroxide => Oxygen. 2 Hydrogen peroxide <=> Oxygen + 2 H2O (R00009, EC 1.11.1.6). Catalysed by catalase: CJI96_0004214.
5. From the product of step 3: Glyoxylate + L-Glutamate <=> 2-Oxoglutarate + Glycine. Glycine + 2-Oxoglutarate <=> Glyoxylate + L-Glutamate (R00372, EC 2.6.1.44). Catalysed by alanine-glyoxylate transaminase / serine-glyoxylate transaminase / serine-pyruvate transaminase: CJI96_0005072.
Alternative to step 5: Glyoxylate <=> Glycine. L-Alanine + Glyoxylate <=> Pyruvate + Glycine (R00369, EC 2.6.1.44). Catalysed by alanine-glyoxylate transaminase / serine-glyoxylate transaminase / serine-pyruvate transaminase: CJI96_0005072.
6. Glycine <=> L-Serine. Reaction R00945 (CJI96_0002322, CJI96_0004011), as in step 1 of reaction sequence 27.
7. L-Serine + Glyoxylate <=> Hydroxypyruvate + Glycine (R00588, EC 2.6.1.45). Catalysed by alanine-glyoxylate transaminase / serine-glyoxylate transaminase / serine-pyruvate transaminase: CJI96_0005072.
8. Hydroxypyruvate <=> D-Glycerate. D-Glycerate + NAD+ <=> Hydroxypyruvate + NADH + H+ (R01388, EC 1.1.1.26). Catalysed by glyoxylate reductase: CJI96_0003973.
9. D-Glycerate <=> 3-Phospho-D-glycerate. ATP + D-Glycerate <=> ADP + 3-Phospho-D-glycerate (R01514, EC 2.7.1.31). Catalysed by D-glycerate 3-kinase: CJI96_0004960.
10. From the product of step 7: Glycine <=> Ammonia. Reaction R01221 (CJI96_0002142, CJI96_0001362, CJI96_0002922, CJI96_0003607), as in step 4 of reaction sequence 33.

[Reaction sequence 64 (genes listed for only part of it)]
1. L-Glutamyl-tRNA(Glu) <=> (S)-4-Amino-5-oxopentanoate. Reaction R04109. No gene is listed for this step.
2. (S)-4-Amino-5-oxopentanoate <=> 5-Aminolevulinate. Reaction R02272. No gene is listed for this step.
3. 5-Aminolevulinate <=> Porphobilinogen. Reaction R00036 (CJI96_0005394), as in step 2 of reaction sequence 12.
4. Porphobilinogen <=> Hydroxymethylbilane. Reaction R00084 (CJI96_0002271), as in step 3 of reaction sequence 12.
5. Hydroxymethylbilane <=> Uroporphyrinogen III. Reaction R03165 (CJI96_0002479), as in step 4 of reaction sequence 12.
6. Uroporphyrinogen III <=> Precorrin 2. 2 S-Adenosyl-L-methionine + Uroporphyrinogen III <=> 2 S-Adenosyl-L-homocysteine + Precorrin 2 (R03194, EC 2.1.1.107). Catalysed by uroporphyrin-III C-methyltransferase: CJI96_0005085.
7. Precorrin 2 <=> Sirohydrochlorin. Precorrin 2 + NAD+ <=> Sirohydrochlorin + NADH + H+ (R03947, EC 1.3.1.76). Catalysed by precorrin-2 dehydrogenase / sirohydrochlorin ferrochelatase: CJI96_0004390.
8. Sirohydrochlorin <=> Siroheme. Siroheme + 2 H+ <=> Fe2+ + Sirohydrochlorin (R02864, EC 4.99.1.4). Catalysed by precorrin-2 dehydrogenase / sirohydrochlorin ferrochelatase: CJI96_0004390.

[Reaction sequence 65 (genes listed for only part of it)]
1. L-Glutamyl-tRNA(Glu) <=> (S)-4-Amino-5-oxopentanoate. Reaction R04109. No gene is listed for this step.
2. (S)-4-Amino-5-oxopentanoate <=> 5-Aminolevulinate. Reaction R02272. No gene is listed for this step.
3. 5-Aminolevulinate <=> Porphobilinogen. Reaction R00036 (CJI96_0005394), as in step 2 of reaction sequence 12.
4. Porphobilinogen <=> Hydroxymethylbilane. Reaction R00084 (CJI96_0002271), as in step 3 of reaction sequence 12.
5. Hydroxymethylbilane <=> Uroporphyrinogen III. Reaction R03165 (CJI96_0002479), as in step 4 of reaction sequence 12.
6. Uroporphyrinogen III <=> Coproporphyrinogen III. Reaction R03197 (CJI96_0003667), as in step 5 of reaction sequence 12.
7. Coproporphyrinogen III <=> Coproporphyrin III. Coproporphyrinogen III + 3 Oxygen <=> Coproporphyrin III + 3 Hydrogen peroxide (R04178, EC 1.3.3.15). Catalysed by protoporphyrinogen/coproporphyrinogen III oxidase: CJI96_0001050.
8. Coproporphyrin III <=> Fe-coproporphyrin III. Fe-coproporphyrin III + 2 H+ <=> Coproporphyrin III + Fe2+ (R11329, EC 4.99.1.9). Catalysed by protoporphyrin/coproporphyrin ferrochelatase: CJI96_0002991.
9. Fe-coproporphyrin III <=> Heme. Reaction R11522. No gene is listed for this step.

[Reaction sequence 66 (genes listed for only part of it)]
1. Xanthine <=> Urate. Reaction R02103 or R02107. No gene is listed for this step.
2. Urate <=> 5-Hydroxyisourate. Urate + Oxygen + H2O <=> 5-Hydroxyisourate + Hydrogen peroxide (R02106, EC 1.7.3.3). Catalysed by urate oxidase: CJI96_0004710.
3. 5-Hydroxyisourate <=> 5-Hydroxy-2-oxo-4-ureido-2,5-dihydro-1H-imidazole-5-carboxylate. 5-Hydroxyisourate + H2O <=> 5-Hydroxy-2-oxo-4-ureido-2,5-dihydro-1H-imidazole-5-carboxylate (R06601, EC 3.5.2.17). Catalysed by 5-hydroxyisourate hydrolase: CJI96_0003857.
4. 5-Hydroxy-2-oxo-4-ureido-2,5-dihydro-1H-imidazole-5-carboxylate <=> (S)-Allantoin. Reaction R06604. No gene is listed for this step.
5. (S)-Allantoin <=> Allantoate. (S)-Allantoin + H2O <=> Allantoate (R02425, EC 3.5.2.5). Catalysed by allantoinase: CJI96_0003818.
6. Allantoate <=> Urea. Allantoate + H2O <=> (S)-Ureidoglycolate + Urea (R02422, EC 3.5.3.4). Catalysed by allantoicase: CJI96_0001327.

[Reaction sequence 67 (genes listed for only part of it)]
1. (Glc)3 (GlcNAc)2 (Man)9 (Asn)1 <=> (Glc)2 (GlcNAc)2 (Man)9 (Asn)1. H2O + G00009 <=> beta-D-Glucose + G00171 (R05979, EC 3.2.1.106). Catalysed by mannosyl-oligosaccharide glucosidase: CJI96_0001884.
2. (Glc)2 (GlcNAc)2 (Man)9 (Asn)1 <=> (Glc)1 (GlcNAc)2 (Man)9 (Asn)1. H2O + G00171 <=> D-Glucose + G00010 (R05980, EC 3.2.1.207). Catalysed by mannosyl-oligosaccharide alpha-1,3-glucosidase: CJI96_0001341.
3. (Glc)1 (GlcNAc)2 (Man)9 (Asn)1 <=> (GlcNAc)2 (Man)9 (Asn)1. H2O + G00010 <=> D-Glucose + G00011 (R05981, EC 3.2.1.207). Catalysed by mannosyl-oligosaccharide alpha-1,3-glucosidase: CJI96_0001341.
4. (GlcNAc)2 (Man)9 (Asn)1 <=> (GlcNAc)2 (Man)8 (Asn)1. H2O + G00011 <=> D-Mannose + G10694 (R06722, EC 3.2.1.209). Catalysed by endoplasmic reticulum Man9GlcNAc2 1,2-alpha-mannosidase: CJI96_0001765.
5. (GlcNAc)2 (Man)8 (Asn)1 <=> (GlcNAc)2 (Man)5 (Asn)1. Reaction R12479. No gene is listed for this step.

[Reaction sequence 68 (genes listed for only part of it)]
1. (6Z,9Z,12Z,15Z,18Z,21Z)-Tetracosahexaenoyl-CoA => (2E,6Z,9Z,12Z,15Z,18Z,21Z)-Tetracosaheptaenoyl-CoA. (6Z,9Z,12Z,15Z,18Z,21Z)-Tetracosahexaenoyl-CoA + Oxygen <=> (2E,6Z,9Z,12Z,15Z,18Z,21Z)-Tetracosaheptaenoyl-CoA + Hydrogen peroxide (R07934, EC 1.3.3.6). Catalysed by acyl-CoA oxidase: CJI96_0000202, CJI96_0000203, CJI96_0002161.
2. (2E,6Z,9Z,12Z,15Z,18Z,21Z)-Tetracosaheptaenoyl-CoA => (3R,6Z,9Z,12Z,15Z,18Z,21Z)-3-Hydroxytetracosahexaenoyl-CoA. Reaction R07935. No gene is listed for this step.
3. (3R,6Z,9Z,12Z,15Z,18Z,21Z)-3-Hydroxytetracosahexaenoyl-CoA => (6Z,9Z,12Z,15Z,18Z,21Z)-3-Oxotetracosahexaenoyl-CoA. Reaction R07936. No gene is listed for this step.
4. (6Z,9Z,12Z,15Z,18Z,21Z)-3-Oxotetracosahexaenoyl-CoA => (4Z,7Z,10Z,13Z,16Z,19Z)-Docosahexaenoyl-CoA. (4Z,7Z,10Z,13Z,16Z,19Z)-Docosahexaenoyl-CoA + Acetyl-CoA <=> CoA + (6Z,9Z,12Z,15Z,18Z,21Z)-3-Oxotetracosahexaenoyl-CoA (R07937, EC 2.3.1.16). Catalysed by acetyl-CoA acyltransferase 1: CJI96_0003648.
5. New starting compound: (6Z,9Z,12Z,15Z,18Z)-Tetracosapentaenoyl-CoA => (2E,6Z,9Z,12Z,15Z,18Z)-Tetracosahexaenoyl-CoA. (6Z,9Z,12Z,15Z,18Z)-Tetracosapentaenoyl-CoA + Oxygen <=> (2E,6Z,9Z,12Z,15Z,18Z)-Tetracosahexaenoyl-CoA + Hydrogen peroxide (R07950, EC 1.3.3.6). Catalysed by acyl-CoA oxidase: CJI96_0000202, CJI96_0000203, CJI96_0002161.
6. (2E,6Z,9Z,12Z,15Z,18Z)-Tetracosahexaenoyl-CoA => (3R,6Z,9Z,12Z,15Z,18Z)-3-Hydroxytetracosapentaenoyl-CoA. Reaction R07951. No gene is listed for this step.
7. (3R,6Z,9Z,12Z,15Z,18Z)-3-Hydroxytetracosapentaenoyl-CoA => (6Z,9Z,12Z,15Z,18Z)-3-Oxotetracosapentaenoyl-CoA. Reaction R07952. No gene is listed for this step.
8. (6Z,9Z,12Z,15Z,18Z)-3-Oxotetracosapentaenoyl-CoA => (4Z,7Z,10Z,13Z,16Z)-Docosapentaenoyl-CoA. (4Z,7Z,10Z,13Z,16Z)-Docosapentaenoyl-CoA + Acetyl-CoA <=> CoA + (6Z,9Z,12Z,15Z,18Z)-3-Oxotetracosapentaenoyl-CoA (R07953, EC 2.3.1.16). Catalysed by acetyl-CoA acyltransferase 1: CJI96_0003648.

[Reaction sequence 69 (genes listed for only part of it)]
1. AMP <=> IMP. AMP + H2O <=> IMP + Ammonia (R00181, EC 3.5.4.6). Catalysed by AMP deaminase: CJI96_0005312.
2. IMP <=> Inosine. IMP + H2O <=> Inosine + Orthophosphate (R01126, EC 3.1.3.5, 3.1.3.99, 3.1.3.-). Catalysed by 5'/3'-nucleotidase: CJI96_0000079, CJI96_0000080; IMP and pyridine-specific 5'-nucleotidase: CJI96_0000152.
3. From the substrate of step 1: AMP <=> Adenosine. AMP + H2O <=> Adenosine + Orthophosphate (R00183, EC 3.1.3.5). Catalysed by 5'/3'-nucleotidase: CJI96_0000079, CJI96_0000080.
4. Adenosine <=> Inosine. Reaction R01560. No gene is listed for this step.
5. Inosine <=> Hypoxanthine. Inosine + Orthophosphate <=> Hypoxanthine + alpha-D-Ribose 1-phosphate (R01863, EC 2.4.2.1). Catalysed by purine-nucleoside phosphorylase: CJI96_0002946.
6. Hypoxanthine <=> Xanthine. Reaction R01768 or R01769. No gene is listed for this step.
7. Xanthine <=> Urate. Reaction R02103 or R02107. No gene is listed for this step.

[Reaction sequence 70 (genes listed for only part of it)]
1. sn-Glycerol 3-phosphate <=> 1-Acyl-sn-glycerol 3-phosphate. sn-Glycerol 3-phosphate + Acyl-CoA <=> 1-Acyl-sn-glycerol 3-phosphate + CoA (R00851, EC 2.3.1.15). Catalysed by glycerol-3-phosphate O-acyltransferase / dihydroxyacetone phosphate acyltransferase: CJI96_0000685, CJI96_0005088.
2. 1-Acyl-sn-glycerol 3-phosphate <=> Phosphatidate. Phosphatidate + CoA <=> 1-Acyl-sn-glycerol 3-phosphate + Acyl-CoA (R02241, EC 2.3.1.51). Catalysed by lysophosphatidate acyltransferase: CJI96_0002519; lysophospholipid acyltransferase: CJI96_0002990; TAG lipase / steryl ester hydrolase / phospholipase A2 / LPA acyltransferase: CJI96_0002466; 1-acylglycerol-3-phosphate O-acyltransferase: CJI96_0003932.
3. Phosphatidate <=> 1,2-Diacyl-sn-glycerol. Phosphatidate + H2O <=> 1,2-Diacyl-sn-glycerol + Orthophosphate (R02239, EC 3.1.3.4). Catalysed by phosphatidate phosphatase LPIN: CJI96_0000880.
4. 1,2-Diacyl-sn-glycerol <=> Triacylglycerol. Reaction R02251. No gene is listed for this step.

[Reaction sequence 71 (genes listed for only part of it)]
1. GMP <=> Guanosine. GMP + H2O <=> Guanosine + Orthophosphate (R01227, EC 3.1.3.5). Catalysed by 5'/3'-nucleotidase: CJI96_0000079, CJI96_0000080.
2. Guanosine <=> Guanine. Guanosine + Orthophosphate <=> Guanine + alpha-D-Ribose 1-phosphate (R02147, EC 2.4.2.1). Catalysed by purine-nucleoside phosphorylase: CJI96_0002946.
3. Guanine <=> Xanthine. Guanine + H2O <=> Xanthine + Ammonia (R01676, EC 3.5.4.3). Catalysed by guanine deaminase: CJI96_0004051.
4. Xanthine <=> Urate. Reaction R02103 or R02107. No gene is listed for this step.

[Reaction sequence 72 (genes listed for only part of it)]
1. C22970 <=> C22971. C22970 + H2O <=> C22971 + Hexadecanoic acid (R13398, EC 3.-.-.-). Catalysed by GPI inositol-deacylase: CJI96_0003935.
2. C22971 <=> C22963. C22971 + H2O <=> C22963 + Ethanolamine phosphate (R13399, EC 3.1.-.-). Catalysed by ethanolamine phosphate phosphodiesterase: CJI96_0002474, CJI96_0002508, CJI96_0003466.
3. C22963 <=> C22964. C22963 + H2O <=> C22964 + Unsaturated fatty acid (R13394, EC 3.1.1.-). Catalysed by post-GPI attachment to proteins factor 3: CJI96_0000013, CJI96_0001645.
4. C22964 <=> C22965. Reaction R13396. No gene is listed for this step.

[Reaction sequence 73]
1. L-Glutamate <=> gamma-L-Glutamyl-L-cysteine. ATP + L-Glutamate + L-Cysteine <=> ADP + Orthophosphate + gamma-L-Glutamyl-L-cysteine (R00894, EC 6.3.2.2). Catalysed by glutamate---cysteine ligase catalytic subunit: CJI96_0000071.
2. gamma-L-Glutamyl-L-cysteine <=> Glutathione. ATP + gamma-L-Glutamyl-L-cysteine + Glycine <=> ADP + Orthophosphate + Glutathione (R00497, EC 6.3.2.3). Catalysed by glutathione synthase: CJI96_0003788.

[Reaction sequence 74 (genes listed for only part of it)]
1. Choline <=> Choline phosphate. ATP + Choline <=> ADP + Choline phosphate (R01021, EC 2.7.1.32). Catalysed by choline kinase: CJI96_0005460.
2. Choline phosphate <=> CDP-choline. CTP + Choline phosphate <=> Diphosphate + CDP-choline (R01890, EC 2.7.7.15). Catalysed by choline-phosphate cytidylyltransferase: CJI96_0005429.
3. CDP-choline <=> Phosphatidylcholine. Reaction R01321. No gene is listed for this step.

[Further reactions]
trans-Hex-2-enoyl-CoA <=> Hexanoyl-CoA. trans-Hex-2-enoyl-CoA + NADPH + H+ <=> Hexanoyl-CoA + NADP+ (R06985, EC 1.3.1.38). Catalysed by mitochondrial enoyl-[acyl-carrier protein] reductase / trans-2-enoyl-CoA reductase: CJI96_0003817.
trans-Oct-2-enoyl-CoA <=> Octanoyl-CoA. Octanoyl-CoA + NADP+ <=> trans-Oct-2-enoyl-CoA + NADPH + H+ (R03776, EC 1.3.1.38). Catalysed by mitochondrial enoyl-[acyl-carrier protein] reductase / trans-2-enoyl-CoA reductase: CJI96_0003817.
trans-Dec-2-enoyl-CoA <=> Decanoyl-CoA. Decanoyl-CoA + NADP+ <=> trans-Dec-2-enoyl-CoA + NADPH + H+ (R04753, EC 1.3.1.38). Catalysed by mitochondrial enoyl-[acyl-carrier protein] reductase / trans-2-enoyl-CoA reductase: CJI96_0003817.
2-trans-Dodecenoyl-CoA <=> Lauroyl-CoA. Lauroyl-CoA + NADP+ <=> 2-trans-Dodecenoyl-CoA + NADPH + H+ (R03856, EC 1.3.1.38). Catalysed by mitochondrial enoyl-[acyl-carrier protein] reductase / trans-2-enoyl-CoA reductase: CJI96_0003817.
trans-Tetradec-2-enoyl-CoA <=> Tetradecanoyl-CoA. Tetradecanoyl-CoA + NADP+ <=> trans-Tetradec-2-enoyl-CoA + NADPH + H+ (R03989, EC 1.3.1.38). Catalysed by mitochondrial enoyl-[acyl-carrier protein] reductase / trans-2-enoyl-CoA reductase: CJI96_0003817.
trans-Hexadec-2-enoyl-CoA <=> Palmitoyl-CoA. Palmitoyl-CoA + NADP+ <=> trans-Hexadec-2-enoyl-CoA + NADPH + H+ (R01278, EC 1.3.1.38). Catalysed by mitochondrial enoyl-[acyl-carrier protein] reductase / trans-2-enoyl-CoA reductase: CJI96_0003817.
Cycloartenol <=> 24-Methylidenecycloartanol. Cycloartenol + S-Adenosyl-L-methionine <=> 24-Methylidenecycloartanol + S-Adenosyl-L-homocysteine (R07481, EC 2.1.1.41). Catalysed by sterol 24-C-methyltransferase: CJI96_0004127.
Obtusifoliol <=> 4alpha-Methyl-5alpha-ergosta-8,14,24(28)-trien-3beta-ol. Obtusifoliol + 3 [Reduced NADPH---hemoprotein reductase] + 3 Oxygen <=> 4alpha-Methyl-5alpha-ergosta-8,14,24(28)-trien-3beta-ol + Formate + 3 [Oxidized NADPH---hemoprotein reductase] + 4 H2O (R05731, EC 1.14.14.154). Catalysed by sterol 14alpha-demethylase: CJI96_0001197.
4alpha-Methyl-5alpha-ergosta-8,14,24(28)-trien-3beta-ol <=> 4alpha-Methylfecosterol. 4alpha-Methyl-5alpha-ergosta-8,14,24(28)-trien-3beta-ol + NADPH + H+ <=> 4alpha-Methylfecosterol + NADP+ (R07483, EC 1.3.1.70). Catalysed by Delta14-sterol reductase: CJI96_0000856.
Delta7-Avenasterol <=> 5-Dehydroavenasterol. Delta7-Avenasterol + 2 Ferrocytochrome b5 + Oxygen + 2 H+ <=> 5-Dehydroavenasterol + 2 Ferricytochrome b5 + 2 H2O (R07486, EC 1.14.19.20). Catalysed by Delta7-sterol 5-desaturase: CJI96_0002270.
3-Oxopropanoate <=> 3-Hydroxypropanoate. 3-Hydroxypropanoate + NADP+ <=> 3-Oxopropanoate + NADPH + H+ (R09289, EC 1.1.1.-). Catalysed by 3-hydroxy acid dehydrogenase / malonic semialdehyde reductase: CJI96_0001829.
Lathosterol <=> 7-Dehydrocholesterol. Lathosterol + 2 Ferrocytochrome b5 + Oxygen + 2 H+ <=> 7-Dehydrocholesterol + 2 Ferricytochrome b5 + 2 H2O (R07215, EC 1.14.19.20). Catalysed by Delta7-sterol 5-desaturase: CJI96_0002270.
OPC8-CoA <=> trans-2-Enoyl-OPC8-CoA. OPC8-CoA + FAD <=> trans-2-Enoyl-OPC8-CoA + FADH2 (R07888, EC 1.3.3.6). Catalysed by acyl-CoA oxidase: CJI96_0000202, CJI96_0000203, CJI96_0002161.
3-Oxo-OPC8-CoA <=> OPC6-CoA. OPC6-CoA + Acetyl-CoA <=> CoA + 3-Oxo-OPC8-CoA (R07891, EC 2.3.1.16). Catalysed by acetyl-CoA acyltransferase 1: CJI96_0003648.
OPC6-CoA <=> trans-2-Enoyl-OPC6-CoA. OPC6-CoA + FAD <=> trans-2-Enoyl-OPC6-CoA + FADH2 (R07892, EC 1.3.3.6). Catalysed by acyl-CoA oxidase: CJI96_0000202, CJI96_0000203, CJI96_0002161.
3-Oxo-OPC6-CoA <=> OPC4-CoA. OPC4-CoA + Acetyl-CoA <=> CoA + 3-Oxo-OPC6-CoA (R07895, EC 2.3.1.16). Catalysed by acetyl-CoA acyltransferase 1: CJI96_0003648.
OPC4-CoA <=> trans-2-Enoyl-OPC4-CoA. OPC4-CoA + FAD <=> trans-2-Enoyl-OPC4-CoA + FADH2 (R07896, EC 1.3.3.6). Catalysed by acyl-CoA oxidase: CJI96_0000202, CJI96_0000203, CJI96_0002161.
3-Oxo-OPC4-CoA <=> (+)-7-Isojasmonic acid CoA. (+)-7-Isojasmonic acid CoA + Acetyl-CoA <=> CoA + 3-Oxo-OPC4-CoA (R07899, EC 2.3.1.16). Catalysed by acetyl-CoA acyltransferase 1: CJI96_0003648.
Pyruvate <=> Oxaloacetate. ATP + Pyruvate + HCO3- <=> ADP + Orthophosphate + Oxaloacetate (R00344, EC 6.4.1.1). Catalysed by pyruvate carboxylase: CJI96_0003990.
2-Oxoglutarate <=> L-Glutamate. L-Glutamate + NADP+ + H2O <=> 2-Oxoglutarate + Ammonia + NADPH + H+ (R00248, EC 1.4.1.4). Catalysed by glutamate dehydrogenase (NADP+): CJI96_0003359.
D-Erythrose 4-phosphate + Glycerone phosphate <=> Sedoheptulose 1,7-bisphosphate. Sedoheptulose 1,7-bisphosphate <=> Glycerone phosphate + D-Erythrose 4-phosphate (R01829, EC 4.1.2.13). Catalysed by fructose-bisphosphate aldolase, class II: CJI96_0004025.
Dolichyl phosphate D-mannose + [Protein]-L-serine <=> (Man)1 (Ser/Thr)1. Dolichyl phosphate D-mannose + [Protein]-L-serine <=> Dolichyl phosphate + G13027 (R07620, EC 2.4.1.109). Catalysed by dolichyl-phosphate-mannose-protein mannosyltransferase: CJI96_0000718, CJI96_0002226, CJI96_0003060, CJI96_0003071, CJI96_0003417.
5-Oxopentanoate <=> Glutarate. 5-Oxopentanoate + NAD+ + H2O <=> Glutarate + NADH + H+ (R02401, EC 1.2.1.20). Catalysed by succinate-semialdehyde dehydrogenase / glutarate-semialdehyde dehydrogenase: CJI96_0000579, CJI96_0004491.
L-Glutamate <=> L-Glutamyl-tRNA(Glu). tRNA(Glu) + L-Glutamate + ATP <=> L-Glutamyl-tRNA(Glu) + Diphosphate + AMP (R05578, EC 6.1.1.17). Catalysed by glutamyl-tRNA synthetase: CJI96_0001078, CJI96_0003003.
Malonyl-[acp] methyl ester <=> 3-Ketoglutaryl-[acp] methyl ester. Malonyl-[acp] methyl ester + Malonyl-[acyl-carrier protein] <=> 3-Ketoglutaryl-[acp] methyl ester + CO2 + Acyl-carrier protein (R10115, EC 2.3.1.179). Catalysed by 3-oxoacyl-[acyl-carrier-protein] synthase II: CJI96_0004249.
3-Ketoglutaryl-[acp] methyl ester <=> 3-Hydroxyglutaryl-[acp] methyl ester. 3-Ketoglutaryl-[acp] methyl ester + NADPH + H+ <=> 3-Hydroxyglutaryl-[acp] methyl ester + NADP+ (R10116, EC 1.1.1.100). Catalysed by 3-oxoacyl-[acyl-carrier protein] reductase: CJI96_0002831, CJI96_0005140.
Glutaryl-[acp] methyl ester <=> 3-Ketopimeloyl-[acp] methyl ester. Glutaryl-[acp] methyl ester + Malonyl-[acyl-carrier protein] <=> 3-Ketopimeloyl-[acp] methyl ester + CO2 + Acyl-carrier protein (R10119, EC 2.3.1.179). Catalysed by 3-oxoacyl-[acyl-carrier-protein] synthase II: CJI96_0004249.
3-Ketopimeloyl-[acp] methyl ester <=> 3-Hydroxypimeloyl-[acp] methyl ester. 3-Ketopimeloyl-[acp] methyl ester + NADPH + H+ <=> 3-Hydroxypimeloyl-[acp] methyl ester + NADP+ (R10120, EC 1.1.1.100). Catalysed by 3-oxoacyl-[acyl-carrier protein] reductase: CJI96_0002831, CJI96_0005140.
1-Phosphatidyl-D-myo-inositol <=> (GlcNAc)1 (Ino-P)1. UDP-N-acetyl-D-glucosamine + 1-Phosphatidyl-D-myo-inositol <=> UDP + G00143 (R05916, EC 2.4.1.198). Catalysed by phosphatidylinositol N-acetylglucosaminyltransferase subunit A: CJI96_0000304; phosphatidylinositol N-acetylglucosaminyltransferase subunit H: CJI96_0003350; phosphatidylinositol N-acetylglucosaminyltransferase subunit C: CJI96_0005118; phosphatidylinositol N-acetylglucosaminyltransferase subunit Q: CJI96_0004107; phosphatidylinositol N-acetylglucosaminyltransferase subunit P: CJI96_0005022; dolichol phosphate-mannose biosynthesis regulatory protein: CJI96_0003575.
(GlcNAc)1 (Ino-P)1 <=> (GlcN)1 (Ino-P)1. G00143 + H2O <=> G00144 + Acetate (R05917, EC 3.5.1.89). Catalysed by N-acetylglucosaminylphosphatidylinositol deacetylase: CJI96_0000732.
(GlcN)1 (Ino-P)1 <=> (GlcN)1 (Ino(acyl)-P)1. G00144 + Palmitoyl-CoA <=> G00145 + CoA (R05918, EC 2.3.-.-). Catalysed by glucosaminylphosphatidylinositol acyltransferase: CJI96_0003222.
(GlcN)1 (Ino(acyl)-P)1 <=> (GlcN)1 (Ino(acyl)-P)1 (Man)1. Dolichyl phosphate D-mannose + G00145 <=> Dolichyl phosphate + G00146 (R05919, EC 2.4.1.-). Catalysed by GPI mannosyltransferase 1 subunit M: CJI96_0001243.
(GlcN)1 (Ino(acyl)-P)1 (Man)1 <=> (GlcN)1 (Ino(acyl)-P)1 (Man)2. G00146 + Dolichyl phosphate D-mannose <=> G13128 + Dolichyl phosphate (R12350, EC 2.4.1.-). Catalysed by GPI mannosyltransferase 2 subunit PGA1: CJI96_0003044.
(GlcN)1 (Ino(acyl)-P)1 (Man)2 <=> (GlcN)1 (Ino(acyl)-P)1 (Man)2 (EtN)1 (P)1. G13128 + Phosphatidylethanolamine <=> G00148 + 1,2-Diacyl-sn-glycerol (R12351, EC 2.7.-.-). Catalysed by GPI ethanolamine phosphate transferase 1: CJI96_0002432.
(GlcN)1 (Ino(acyl)-P)1 (Man)2 (EtN)1 (P)1 <=> (GlcN)1 (Ino(acyl)-P)1 (Man)3 (EtN)1 (P)1. Dolichyl phosphate D-mannose + G00148 <=> Dolichyl phosphate + G00149 (R05922, EC 2.4.1.-). Catalysed by GPI mannosyltransferase 3: CJI96_0005354.
(GlcN)1 (Ino(acyl)-P)1 (Man)3 (EtN)1 (P)1 <=> (GlcN)1 (Ino(acyl)-P)1 (Man)3 (EtN)2 (P)2. Phosphatidylethanolamine + G00149 <=> 1,2-Diacyl-sn-glycerol + G13044 (R08107, EC 2.7.-.-). Catalysed by GPI ethanolamine phosphate transferase 3 subunit O: CJI96_0003368.
D-Glucuronate <=> L-Gulonate. L-Gulonate + NADP+ <=> D-Glucuronate + NADPH + H+ (R01481, EC 1.1.1.2). Catalysed by alcohol dehydrogenase (NADP+): CJI96_0002916.
Xylitol <=> D-Xylulose. Xylitol + NAD+ <=> D-Xylulose + NADH + H+ (R01896, EC 1.1.1.9). Catalysed by D-xylulose reductase: CJI96_0000472, CJI96_0001804.
D-Xylulose <=> D-Xylulose 5-phosphate. ATP + D-Xylulose <=> ADP + D-Xylulose 5-phosphate (R01639, EC 2.7.1.17). Catalysed by xylulokinase: CJI96_0001740.
(2S,3R)-3-Hydroxybutane-1,2,3-tricarboxylate <=> Succinate. (2S,3R)-3-Hydroxybutane-1,2,3-tricarboxylate <=> Pyruvate + Succinate (R00409, EC 4.1.3.30). Catalysed by isocitrate/methylisocitrate lyase: CJI96_0001908.
3-Methylbutanoyl-CoA <=> 3-Methylcrotonyl-CoA. 3-Methylbutanoyl-CoA + FAD <=> 3-Methylcrotonyl-CoA + FADH2 (R04095, EC 1.3.8.7). Catalysed by acyl-CoA dehydrogenase: CJI96_0004494.
D-Fructose 6-phosphate <=> D-Mannose 6-phosphate. D-Mannose 6-phosphate <=> D-Fructose 6-phosphate (R00772, EC 5.3.1.8). Catalysed by mannose-6-phosphate isomerase: CJI96_0004947.
Oxaloacetate <=> L-Aspartate. L-Aspartate + 2-Oxoglutarate <=> Oxaloacetate + L-Glutamate (R00355, EC 2.6.1.1). Catalysed by aspartate aminotransferase, cytoplasmic: CJI96_0003333, CJI96_0003630; aspartate aminotransferase, mitochondrial: CJI96_0005032.
Pyruvate <=> L-Alanine. L-Alanine + 2-Oxoglutarate <=> Pyruvate + L-Glutamate (R00258, EC 2.6.1.2). Catalysed by alanine transaminase: CJI96_0000177.
N-Acetyl-L-citrulline <=> L-Citrulline. N-Acetyl-L-citrulline + H2O <=> Acetate + L-Citrulline (R09107, EC 3.5.1.16). Catalysed by acetylornithine deacetylase: CJI96_0000214.
Acetate <=> Acetyl-CoA. ATP + Acetate + CoA <=> AMP + Diphosphate + Acetyl-CoA (R00235, EC 6.2.1.1). Catalysed by acetyl-CoA synthetase: CJI96_0001900, CJI96_0002480.
2-Oxo-3-hydroxy-4-phosphobutanoate <=> O-Phospho-4-hydroxy-L-threonine. O-Phospho-4-hydroxy-L-threonine + 2-Oxoglutarate <=> 2-Oxo-3-hydroxy-4-phosphobutanoate + L-Glutamate (R05085, EC 2.6.1.52). Catalysed by phosphoserine aminotransferase: CJI96_0001638.
Pyridoxine phosphate <=> Pyridoxal phosphate. Pyridoxine phosphate + Oxygen <=> Hydrogen peroxide + Pyridoxal phosphate (R00278, EC 1.4.3.5). Catalysed by pyridoxamine 5'-phosphate oxidase: CJI96_0004317.
2-trans,6-trans-Farnesal <=> Farnesoic acid. 2-trans,6-trans-Farnesal + NAD+ + H2O <=> Farnesoic acid + NADH + H+ (R08146, EC 1.2.1.3). Catalysed by aldehyde dehydrogenase (NAD+): CJI96_0000002, CJI96_0001623, CJI96_0001701, CJI96_0002641.
Dethiobiotin <=> Biotin. Dethiobiotin + Sulfur donor + 2 S-Adenosyl-L-methionine + 2 e- + 2 H+ <=> Biotin + 2 L-Methionine + 2 5'-Deoxyadenosine (R01078, EC 2.8.1.6). Catalysed by biotin synthase: CJI96_0000342.
L-Threonine <=> 2-Oxobutanoate. L-Threonine <=> 2-Oxobutanoate + Ammonia (R00996, EC 4.3.1.19). Catalysed by threonine dehydratase: CJI96_0001640; L-serine/L-threonine ammonia-lyase: CJI96_0000876, CJI96_0001479.
Ammonia <=> L-Glutamine. ATP + L-Glutamate + Ammonia <=> ADP + Orthophosphate + L-Glutamine (R00253, EC 6.3.1.2). Catalysed by glutamine synthetase: CJI96_0004589.
(2R)-3-Sulfolactate <=> 3-Sulfopyruvate. (2R)-3-Sulfolactate + NAD+ <=> 3-Sulfopyruvate + NADH + H+ (R07136, EC 1.1.1.37). Catalysed by malate dehydrogenase: CJI96_0002002, CJI96_0003335, CJI96_0003404.
3-(4-Hydroxyphenyl)pyruvate <=> Homogentisate. 3-(4-Hydroxyphenyl)pyruvate + Oxygen <=> Homogentisate + CO2 (R02521, EC 1.13.11.27). Catalysed by 4-hydroxyphenylpyruvate dioxygenase: CJI96_0004714.
L-Aspartate <=> beta-Alanine. L-Aspartate <=> beta-Alanine + CO2 (R00489, EC 4.1.1.15). Catalysed by glutamate decarboxylase: CJI96_0000058, CJI96_0000702.
O-Phospho-L-homoserine <=> L-Threonine. O-Phospho-L-homoserine + H2O <=> L-Threonine + Orthophosphate (R01466, EC 4.2.3.1). Catalysed by threonine synthase: CJI96_0004455.
(GlcNAc)2 (Man)5 (Asn)1 => (GlcNAc)2 (Man)9 (Asn)1. GDP-D-mannose + G10694 <=> GDP + G01813 (R08599, EC 2.4.1.232). Catalysed by alpha 1,6-mannosyltransferase: CJI96_0002796.
L-Serine <=> Pyruvate. L-Serine <=> Pyruvate + Ammonia (R00220, EC 4.3.1.17, 4.3.1.19). Catalysed by threonine dehydratase: CJI96_0001640; L-serine/L-threonine ammonia-lyase: CJI96_0000876, CJI96_0001479.
S-(Hercyn-2-yl)-L-cysteine S-oxide <=> Ergothioneine. S-(Hercyn-2-yl)-L-cysteine S-oxide + Reduced acceptor <=> Ergothioneine + Pyruvate + Ammonia + Acceptor (R11023, EC 4.4.1.36). Catalysed by hercynylcysteine S-oxide lyase: CJI96_0001789.
N-Acetyl-alpha-D-galactosamine 1-phosphate <=> UDP-N-acetyl-D-galactosamine. UTP + N-Acetyl-alpha-D-galactosamine 1-phosphate <=> Diphosphate + UDP-N-acetyl-D-galactosamine (R10183, EC 2.7.7.83). Catalysed by UDP-N-acetylglucosamine/UDP-N-acetylgalactosamine diphosphorylase: CJI96_0005403.
Testosterone <=> Dihydrotestosterone. Dihydrotestosterone + NADP+ <=> Testosterone + NADPH + H+ (R02497, EC 1.3.1.22). Catalysed by 3-oxo-5-alpha-steroid 4-dehydrogenase 3 / polyprenol reductase: CJI96_0004988.
S-Adenosyl-L-homocysteine <=> L-Homocysteine. S-Adenosyl-L-homocysteine + H2O <=> Adenosine + L-Homocysteine (R00192, EC 3.13.2.1). Catalysed by adenosylhomocysteinase: CJI96_0005375.
1-Phosphatidyl-D-myo-inositol <=> 1-Phosphatidyl-1D-myo-inositol 4-phosphate. ATP + 1-Phosphatidyl-D-myo-inositol <=> ADP + 1-Phosphatidyl-1D-myo-inositol 4-phosphate (R03361, EC 2.7.1.67). Catalysed by phosphatidylinositol 4-kinase A: CJI96_0003616; phosphatidylinositol 4-kinase type 2: CJI96_0000287; phosphatidylinositol 4-kinase B: CJI96_0001191.
Glycerone <=> Glycerone phosphate. ATP + Glycerone <=> ADP + Glycerone phosphate (R01011, EC 2.7.1.29). Catalysed by triose/dihydroxyacetone kinase / FAD-AMP lyase (cyclizing): CJI96_0001273.
N4-Acetylaminobutanal <=> 4-Acetamidobutanoate. N4-Acetylaminobutanal + NAD+ + H2O <=> 4-Acetamidobutanoate + NADH + H+ (R05050, EC 1.2.1.3). Catalysed by aldehyde dehydrogenase (NAD+): CJI96_0000002, CJI96_0001623, CJI96_0001701, CJI96_0002641.
D-erythro-3-Methylmalate <=> 2-Oxobutanoate. 2-Oxobutanoate + CO2 + NADH + H+ <=> D-erythro-3-Methylmalate + NAD+ (R00994, EC 1.1.1.85). Catalysed by 3-isopropylmalate dehydrogenase: CJI96_0000955.
2,5-Dioxopentanoate <=> 2-Oxoglutarate. 2,5-Dioxopentanoate + NADP+ + H2O <=> 2-Oxoglutarate + NADPH + H+ (R00264, EC 1.2.1.3). Catalysed by aldehyde dehydrogenase (NAD+): CJI96_0000002, CJI96_0001623, CJI96_0001701, CJI96_0002641.
5-(2-Hydroxyethyl)-4-methylthiazole <=> 4-Methyl-5-(2-phosphooxyethyl)thiazole. ATP + 5-(2-Hydroxyethyl)-4-methylthiazole <=> ADP + 4-Methyl-5-(2-phosphooxyethyl)thiazole (R04448, EC 2.7.1.50). Catalysed by thiamine-phosphate diphosphorylase / hydroxyethylthiazole kinase: CJI96_0003049.
4-Amino-5-hydroxymethyl-2-methylpyrimidine <=> 4-Amino-2-methyl-5-(phosphooxymethyl)pyrimidine. ATP + 4-Amino-5-hydroxymethyl-2-methylpyrimidine <=> ADP + 4-Amino-2-methyl-5-(phosphooxymethyl)pyrimidine (R03471, EC 2.7.1.49). Catalysed by hydroxymethylpyrimidine/phosphomethylpyrimidine kinase / thiaminase: CJI96_0005311.
4-Amino-5-hydroxymethyl-2-methylpyrimidine diphosphate + 4-Methyl-5-(2-phosphooxyethyl)thiazole <=> Thiamin monophosphate. 4-Amino-5-hydroxymethyl-2-methylpyrimidine diphosphate + 4-Methyl-5-(2-phosphooxyethyl)thiazole <=> Diphosphate + Thiamin monophosphate (R03223, EC 2.5.1.3). Catalysed by thiamine-phosphate diphosphorylase / hydroxyethylthiazole kinase: CJI96_0003049.
1D-myo-Inositol 1,3,4,6-tetrakisphosphate <=> 1D-myo-Inositol 1,3,4,5,6-pentakisphosphate. ATP + 1D-myo-Inositol 1,3,4,6-tetrakisphosphate <=> ADP + 1D-myo-Inositol 1,3,4,5,6-pentakisphosphate (R03478, EC 2.7.1.140). Catalysed by inositol-polyphosphate multikinase: CJI96_0004955.
L-Arogenate <=> L-Phenylalanine. L-Arogenate <=> L-Phenylalanine + H2O + CO2 (R00691, EC 4.2.1.51). Catalysed by prephenate dehydratase: CJI96_0004925.
L-Glutamate 5-semialdehyde <=> L-Glutamate. L-Glutamate 5-semialdehyde + NADP+ + H2O <=> L-Glutamate + NADPH + H+ (R13148, EC 1.2.1.88). Catalysed by 1-pyrroline-5-carboxylate dehydrogenase: CJI96_0005340.
myo-Inositol <=> D-Glucuronate. myo-Inositol + Oxygen <=> D-Glucuronate + H2O (R01184, EC 1.13.99.1). Catalysed by inositol oxygenase: CJI96_0001655.
O-Acetyl-L-serine + Hydrogen sulfide <=> L-Cysteine. O-Acetyl-L-serine + Hydrogen sulfide <=> L-Cysteine + Acetate (R00897, EC 2.5.1.47). Catalysed by cysteine synthase: CJI96_0004289, CJI96_0004800, CJI96_0004860; O-acetylhomoserine/O-acetylserine sulfhydrylase: CJI96_0001955.
N-Acylsphingosine <=> Glucosylceramide. UDP-glucose + N-Acylsphingosine <=> UDP + Glucosylceramide (R01497, EC 2.4.1.80). Catalysed by ceramide glucosyltransferase: CJI96_0001446.
Hexadecanoic acid <=> Palmitoyl-CoA. ATP + Hexadecanoic acid + CoA <=> AMP + Palmitoyl-CoA + Diphosphate (R01280, EC 6.2.1.3). Catalysed by long-chain-fatty-acid---CoA ligase: CJI96_0000605, CJI96_0000622, CJI96_0002420, CJI96_0003721.
Ubiquinone + NADH + H+ => Ubiquinol + NAD+. Ubiquinone + NADH + H+ + 4 H+ <=> Ubiquinol + NAD+ + 4 H+ (R11945, EC 7.1.1.2). Catalysed by NADH dehydrogenase (ubiquinone) Fe-S protein 1: CJI96_0000601; NADH dehydrogenase (ubiquinone) Fe-S protein 2: CJI96_0002051; NADH dehydrogenase (ubiquinone) Fe-S protein 3: CJI96_0001837; NADH dehydrogenase (ubiquinone) Fe-S protein 7: CJI96_0004400; NADH dehydrogenase (ubiquinone) Fe-S protein 8: CJI96_0005005; NADH dehydrogenase (ubiquinone) flavoprotein 1: CJI96_0001656; NADH dehydrogenase (ubiquinone) flavoprotein 2: CJI96_0000111.
Ubiquinone + Succinate <=> Ubiquinol + Fumarate (R13223, EC 1.3.5.1). Catalysed by succinate dehydrogenase (ubiquinone) flavoprotein subunit: CJI96_0003585; succinate dehydrogenase (ubiquinone) iron-sulfur subunit: CJI96_0000531.
D-Ribose 5-phosphate <=> 5-Phospho-alpha-D-ribose 1-diphosphate. ATP + D-Ribose 5-phosphate <=> AMP + 5-Phospho-alpha-D-ribose 1-diphosphate (R01049, EC 2.7.6.1). Catalysed by ribose-phosphate pyrophosphokinase: CJI96_0000233, CJI96_0001344, CJI96_0001449, CJI96_0005225.

This pathway is Metabolic pathways - Candidozyma auris.
KEGG pathway caur01100
